Cardiolipin Biosynthesis CL(16:0/16:0/18:1(11Z)/18:1(9Z)) (SMP0077186, PW078202)

Organism: Bos taurus
Category: Metabolite Pathway / Metabolic
Propagated by homology from SMP0026988

Reactions:
1. NADH + Dihydroxyacetone phosphate + Hydrogen Ion => NAD + Glycerol 3-phosphate; catalyst: Glycerol-3-phosphate dehydrogenase [NAD(+)], cytoplasmic (GPD1)
2. Palmityl-CoA + Glycerol 3-phosphate => Coenzyme A + LPA(16:0/0:0); catalyst: Dihydroxyacetone phosphate acyltransferase (GNPAT)
3. Palmityl-CoA + LPA(16:0/0:0) => Coenzyme A + PA(16:0/16:0); catalyst: 1-acyl-sn-glycerol-3-phosphate acyltransferase delta (AGPAT4)
4. Transport: PA(16:0/16:0) [Mitochondrial Outer Membrane] => PA(16:0/16:0) [Mitochondrial Inner Membrane]
5. Cytidine triphosphate + PA(16:0/16:0) => Pyrophosphate + CDP-DG(16:0/16:0); catalyst: Phosphatidate cytidylyltransferase 2 (CDS2); EC 2.7.7.41
6. Glycerol 3-phosphate + CDP-DG(16:0/16:0) => Cytidine monophosphate + PGP(16:0/16:0); catalyst: CDP-diacylglycerol--glycerol-3-phosphate 3-phosphatidyltransferase, mitochondrial (PGS1); EC 2.7.8.5
7. Water + PGP(16:0/16:0) => PG(16:0/16:0) + Phosphate; catalyst: Protein tyrosine phosphatase, mitochondrial 1 (PTPMT1)
8. PG(16:0/16:0) + CDP-DG(18:1(11Z)/18:1(9Z)) => Cytidine monophosphate + CL(16:0/16:0/18:1(11Z)/18:1(9Z)); catalyst: CRLS1 protein (CRLS1)

Linked pathways:
Glycolysis via Dihydroxyacetone phosphate

Proteins:
Glycerol-3-phosphate dehydrogenase [NAD(+)], cytoplasmic (GPD1, Q5EA88); Phosphatidate cytidylyltransferase 2 (CDS2, A0JNC1); Dihydroxyacetone phosphate acyltransferase (GNPAT, A4IF87); CDP-diacylglycerol--glycerol-3-phosphate 3-phosphatidyltransferase, mitochondrial (PGS1, Q2KJ28); CRLS1 protein (CRLS1, A5PJS7); Protein tyrosine phosphatase, mitochondrial 1 (PTPMT1, Q2NKZ7); 1-acyl-sn-glycerol-3-phosphate acyltransferase delta (AGPAT4, Q5E9R2)

Metabolites:
CDP-DG(16:0/16:0); CDP-DG(18:1(11Z)/18:1(9Z)); CL(16:0/16:0/18:1(11Z)/18:1(9Z)); Coenzyme A; Cytidine monophosphate; Cytidine triphosphate; Dihydroxyacetone phosphate; Glycerol 3-phosphate; Hydrogen Ion; LPA(16:0/0:0); NAD; NADH; PA(16:0/16:0); PG(16:0/16:0); PGP(16:0/16:0); Palmityl-CoA; Phosphate; Pyrophosphate; Water

Description:
Cardiolipin (CL) is an important component of the inner mitochondrial membrane where it constitutes about 20% of the total lipid composition. It is essential for the optimal function of numerous enzymes that are involved in mitochondrial energy metabolism. (Wikipedia) Cardiolipin biosynthesis occurs mainly in the mitochondria, but there also exists an alternative synthesis route for CDP-diacylglycerol that takes place in the endoplasmic reticulum. This second route may supplement this pathway. All membrane-localized enzymes are coloured dark green in the image. First, dihydroxyacetone phosphate (or glycerone phosphate) from glycolysis is used by the cytosolic enzyme glycerol-3-phosphate dehydrogenase [NAD(+)] to synthesize sn-glycerol 3-phosphate. Second, the mitochondrial outer membrane enzyme glycerol-3-phosphate acyltransferase esterifies an acyl-group to the sn-1 position of sn-glycerol 3-phosphate to form 1-acyl-sn-glycerol 3-phosphate (lysophosphatidic acid or LPA). Third, the enzyme 1-acyl-sn-glycerol-3-phosphate acyltransferase converts LPA into phosphatidic acid (PA or 1,2-diacyl-sn-glycerol 3-phosphate) by esterifying an acyl-group to the sn-2 position of the glycerol backbone. PA is then transferred to the inner mitochondrial membrane to continue cardiolipin synthesis. Fourth, magnesium-dependent phosphatidate cytidylyltransferase catalyzes the conversion of PA into CDP-diacylglycerol. Fifth, CDP-diacylglycerol--glycerol-3-phosphate 3-phosphatidyltransferase synthesizes phosphatidylglycerophosphate (PGP). Sixth, phosphatidylglycerophosphatase and protein-tyrosine phosphatase dephosphorylates PGP to form phosphatidylglycerol (PG). Last, cardiolipin synthase catalyzes the synthesis of cardiolipin by transferring a phosphatidyl group from a second CDP-diacylglycerol to PG. It requires a divalent metal cation cofactor.

References:
PMID 22409430, PMID 16305752, PMID 19393038